Proline Synthesis in Shigella dysenteriae M131649
Subsystem of Shigella_dysenteriae_M131649_SEED_model (yw595/SEED), a genome-scale metabolic model of Shigella dysenteriae M131649. It holds 5 reactions and 5 genes.

- ATP + L-Glutamate + H+ <=> ADP + L-Glutamyl 5-phosphate in the cytosol. ATP:L-glutamate 5-phosphotransferase (EC 2.7.2.11), encoded by (peg.1162) or (peg.1270).
- NADPH + L-Glutamyl 5-phosphate => NADP + Phosphate + L-Glutamate5-semialdehyde in the cytosol. L-Glutamate-5-semialdehyde:NADP+ 5-oxidoreductase (phosphorylationg) (EC 1.2.1.41), encoded by peg.1163.
- NAD + L-Proline <=> NADH + H+ + 1-Pyrroline-5-carboxylate in the cytosol. L-Proline:NAD+ 5-oxidoreductase (EC 1.5.1.2), encoded by peg.1894.
- NADP + L-Proline <=> NADPH + H+ + 1-Pyrroline-5-carboxylate in the cytosol. L-Proline:NADP+ 5-oxidoreductase (EC 1.5.1.2), encoded by peg.1894.
- H2O + NADP + L-Glutamate <=> NADPH + NH3 + 2-Oxoglutarate + H+ in the cytosol. L-Glutamate:NADP+ oxidoreductase (deaminating) (EC 1.4.1.4), encoded by peg.741.

Genes: peg.1162, peg.1270, peg.1894, peg.1163, peg.741